A KEGG organism pathway
Organism: Pseudomonas aeruginosa LES431 (Prokaryotes > Bacteria > other Gammaproteobacteria > Pseudomonas)
Projected from a reference pathway through KEGG orthologs, so not all of it need apply to this organism.

Reaction sequence 1 (genes listed for only part of it):
Step 1: L-Methionine => S-Adenosyl-L-methionine. Orthophosphate + Diphosphate + S-Adenosyl-L-methionine <=> ATP + L-Methionine + H2O (R00177, EC 2.5.1.6). Catalysed by S-adenosylmethionine synthetase: T223_02765.
Step 2: S-Adenosyl-L-methionine => S-Adenosylmethioninamine. S-Adenosyl-L-methionine + H+ <=> S-Adenosylmethioninamine + CO2 (R00178, EC 4.1.1.50). Catalysed by S-adenosylmethionine decarboxylase: T223_03230, T223_26400.
Step 3: S-Adenosylmethioninamine => 5'-Methylthioadenosine. S-Adenosylmethioninamine + Putrescine <=> 5'-Methylthioadenosine + Spermidine (R01920, EC 2.5.1.16). Catalysed by spermidine synthase: T223_18625, T223_26405.
Step 4: 5'-Methylthioadenosine => 5-Methylthio-D-ribose. Reaction R01401. No gene is listed for this step.
Step 5: 5-Methylthio-D-ribose => S-Methyl-5-thio-D-ribose 1-phosphate. Reaction R04143. No gene is listed for this step.
Alternative to steps 4-5: 5'-Methylthioadenosine => S-Methyl-5-thio-D-ribose 1-phosphate. 5'-Methylthioadenosine + Orthophosphate <=> Adenine + S-Methyl-5-thio-D-ribose 1-phosphate (R01402, EC 2.4.2.28). Catalysed by purine-nucleoside/S-methyl-5'-thioadenosine phosphorylase / adenosine deaminase: T223_20155, T223_25155.
Step 6: S-Methyl-5-thio-D-ribose 1-phosphate <=> S-Methyl-5-thio-D-ribulose 1-phosphate (R04420, EC 5.3.1.23). Catalysed by methylthioribose-1-phosphate isomerase: T223_09540.
Step 7: S-Methyl-5-thio-D-ribulose 1-phosphate => 2,3-Diketo-5-methylthiopentyl-1-phosphate. S-Methyl-5-thio-D-ribulose 1-phosphate <=> 2,3-Diketo-5-methylthiopentyl-1-phosphate + H2O (R07392, EC 4.2.1.109). Catalysed by methylthioribulose-1-phosphate dehydratase: T223_18650.
Step 8: 2,3-Diketo-5-methylthiopentyl-1-phosphate => 2-Hydroxy-3-keto-5-methylthiopentenyl-1-phosphate. Reaction R07393. No gene is listed for this step.
Step 9: 2-Hydroxy-3-keto-5-methylthiopentenyl-1-phosphate => 1,2-Dihydroxy-5-(methylthio)pent-1-en-3-one. Reaction R07394. No gene is listed for this step.
Alternative to steps 8-9: 2,3-Diketo-5-methylthiopentyl-1-phosphate => 1,2-Dihydroxy-5-(methylthio)pent-1-en-3-one. 2,3-Diketo-5-methylthiopentyl-1-phosphate + H2O <=> 1,2-Dihydroxy-5-(methylthio)pent-1-en-3-one + Orthophosphate (R07395, EC 3.1.3.77). Catalysed by enolase-phosphatase E1: T223_18640.
Step 10: 1,2-Dihydroxy-5-(methylthio)pent-1-en-3-one => 4-Methylthio-2-oxobutanoic acid. 1,2-Dihydroxy-5-(methylthio)pent-1-en-3-one + Oxygen <=> 4-Methylthio-2-oxobutanoic acid + Formate (R07364, EC 1.13.11.54). Catalysed by 1,2-dihydroxy-3-keto-5-methylthiopentene dioxygenase: T223_18645.
Step 11: 4-Methylthio-2-oxobutanoic acid => L-Methionine. 4-Methylthio-2-oxobutanoic acid + L-Glutamate <=> L-Methionine + 2-Oxoglutarate (R07396, EC 2.6.1.57). Catalysed by aromatic-amino-acid transaminase: T223_09665.

Reaction sequence 2:
Step 1: L-Serine <=> O-Acetyl-L-serine. L-Serine + Acetyl-CoA <=> O-Acetyl-L-serine + CoA (R00586, EC 2.3.1.30). Catalysed by serine O-acetyltransferase: T223_05695.
Step 2: O-Acetyl-L-serine + Hydrogen sulfide => L-Cysteine. O-Acetyl-L-serine + Hydrogen sulfide <=> L-Cysteine + Acetate (R00897, EC 2.5.1.47). Catalysed by cysteine synthase: T223_12195.

Reaction sequence 3:
Step 1: L-Serine + L-Homocysteine => L-Cystathionine. L-Serine + L-Homocysteine <=> L-Cystathionine + H2O (R01290, EC 4.2.1.22). Catalysed by cystathionine beta-synthase: T223_02020.
Step 2: L-Cystathionine <=> L-Cysteine. L-Cystathionine + H2O <=> L-Cysteine + Ammonia + 2-Oxobutanoate (R01001, EC 4.4.1.1). Catalysed by cystathionine gamma-lyase: T223_02025.

Reaction sequence 4 (genes listed for only part of it):
Step 1: L-Aspartate => 4-Phospho-L-aspartate. ATP + L-Aspartate <=> ADP + 4-Phospho-L-aspartate (R00480, EC 2.7.2.4). Catalysed by aspartate kinase: T223_22555.
Step 2: 4-Phospho-L-aspartate => L-Aspartate 4-semialdehyde. L-Aspartate 4-semialdehyde + Orthophosphate + NADP+ <=> 4-Phospho-L-aspartate + NADPH + H+ (R02291, EC 1.2.1.11). Catalysed by aspartate-semialdehyde dehydrogenase: T223_09795.
Step 3: L-Aspartate 4-semialdehyde <=> L-Homoserine. L-Homoserine + NAD+ <=> L-Aspartate 4-semialdehyde + NADH + H+ (R01773, EC 1.1.1.3). Catalysed by homoserine dehydrogenase: T223_06130. Alternatively: L-Homoserine + NADP+ <=> L-Aspartate 4-semialdehyde + NADPH + H+ (R01775, EC 1.1.1.3). Catalysed by homoserine dehydrogenase: T223_06130.
Step 4: L-Homoserine <=> O-Succinyl-L-homoserine. Succinyl-CoA + L-Homoserine <=> CoA + O-Succinyl-L-homoserine (R01777, EC 2.3.1.46). Catalysed by homoserine O-acetyltransferase/O-succinyltransferase: metX (T223_01970).
Step 5: O-Succinyl-L-homoserine => L-Cystathionine. Reaction R03260. No gene is listed for this step.
Step 6: From the product of step 3: L-Homoserine => O-Phospho-L-homoserine. Reaction R01771. No gene is listed for this step.
Step 7: O-Phospho-L-homoserine => L-Cystathionine. Reaction R13363. No gene is listed for this step.
Step 8: L-Cystathionine => L-Homocysteine. Reaction R01286. No gene is listed for this step.
Step 9: L-Homocysteine => L-Methionine. 5-Methyltetrahydrofolate + L-Homocysteine <=> Tetrahydrofolate + L-Methionine (R00946, EC 2.1.1.13). Catalysed by 5-methyltetrahydrofolate--homocysteine methyltransferase: metH (T223_17790). Alternatively: 5-Methyltetrahydropteroyltri-L-glutamate + L-Homocysteine <=> Tetrahydropteroyltri-L-glutamate + L-Methionine (R04405, EC 2.1.1.14). Catalysed by 5-methyltetrahydropteroyltriglutamate--homocysteine methyltransferase: T223_17350.

Further reactions:
S-Adenosyl-L-homocysteine => L-Homocysteine. S-Adenosyl-L-homocysteine + H2O <=> Adenosine + L-Homocysteine (R00192, EC 3.13.2.1). Catalysed by adenosylhomocysteinase: T223_02185.
Methanethiol => L-Methionine. O-Acetyl-L-homoserine + Methanethiol <=> L-Methionine + Acetate (R00651, EC 2.5.1.49). Catalysed by O-acetylhomoserine (thiol)-lyase: T223_27705.
5'-Methylthioadenosine => 5'-S-Methyl-5'-thioinosine. 5'-Methylthioadenosine + H2O <=> 5'-S-Methyl-5'-thioinosine + Ammonia (R09660, EC 3.5.4.31). Catalysed by 5-methylthioadenosine/S-adenosylhomocysteine deaminase: T223_09535.
5'-S-Methyl-5'-thioinosine => S-Methyl-5-thio-D-ribose 1-phosphate. 5'-S-Methyl-5'-thioinosine + Orthophosphate <=> Hypoxanthine + S-Methyl-5-thio-D-ribose 1-phosphate (R09668, EC 2.4.2.44). Catalysed by 5'-methylthioinosine phosphorylase: T223_10385.
S-Adenosyl-L-methionine => N-Acyl-L-homoserine lactone + 5'-Methylthioadenosine. Acyl-[acyl-carrier protein] + S-Adenosyl-L-methionine <=> Acyl-carrier protein + 5'-Methylthioadenosine + N-Acyl-L-homoserine lactone (R08940, EC 2.3.1.184). Catalysed by acyl homoserine lactone synthase: T223_20340; acyl homoserine lactone synthase: T223_07650.
1,2-Dihydroxy-5-(methylthio)pent-1-en-3-one => 3-(Methylthio)propanoate. 1,2-Dihydroxy-5-(methylthio)pent-1-en-3-one + Oxygen <=> 3-(Methylthio)propanoate + Formate + CO (R07363, EC 1.13.11.53). Catalysed by 1,2-dihydroxy-3-keto-5-methylthiopentene dioxygenase: T223_18645.
S-Inosyl-L-homocysteine => S-Adenosyl-L-homocysteine. S-Adenosyl-L-homocysteine + H2O <=> S-Inosyl-L-homocysteine + Ammonia (R00193, EC 3.5.4.28). Catalysed by 5-methylthioadenosine/S-adenosylhomocysteine deaminase: T223_09535.
L-Homoserine => O-Acetyl-L-homoserine. Acetyl-CoA + L-Homoserine <=> CoA + O-Acetyl-L-homoserine (R01776, EC 2.3.1.31). Catalysed by homoserine O-acetyltransferase/O-succinyltransferase: metX.
O-Acetyl-L-homoserine => L-Homocysteine. O-Acetyl-L-homoserine + Hydrogen sulfide <=> L-Homocysteine + Acetate (R01287, EC 2.5.1.49). Catalysed by O-acetylhomoserine (thiol)-lyase: T223_27705.
O-Acetyl-L-homoserine => L-Homocysteine. O-Acetyl-L-homoserine + Thiosulfate + Thioredoxin + H+ <=> L-Homocysteine + Sulfite + Thioredoxin disulfide + Acetate (R02026). Catalysed by O-acetylhomoserine (thiol)-lyase: T223_27705.
2-Oxobutanoate <=> (S)-2-Aminobutanoate. (S)-2-Aminobutanoate + 2-Oxoglutarate <=> 2-Oxobutanoate + L-Glutamate (R10991, EC 2.6.1.42). Catalysed by branched-chain amino acid aminotransferase: T223_27645.
(S)-2-Aminobutanoate => gamma-L-Glutamyl-L-2-aminobutyrate. ATP + L-Glutamate + (S)-2-Aminobutanoate <=> ADP + Orthophosphate + gamma-L-Glutamyl-L-2-aminobutyrate (R10993, EC 6.3.2.2). Catalysed by glutamate---cysteine ligase: T223_28615.
O-Succinyl-L-homoserine => L-Homocysteine. O-Succinyl-L-homoserine + Hydrogen sulfide <=> L-Homocysteine + Succinate (R01288, EC 2.5.1.-). Catalysed by O-succinylhomoserine sulfhydrylase: T223_09845.
L-Cysteine <=> Pyruvate. L-Cysteine + H2O <=> Hydrogen sulfide + Pyruvate + Ammonia (R00782, EC 4.4.1.1, 4.4.1.28). Catalysed by cystathionine gamma-lyase: T223_02025; L-cysteine desulfidase: T223_21765.
3-Sulfino-L-alanine => 3-Sulfinylpyruvate. 3-Sulfino-L-alanine + 2-Oxoglutarate <=> 3-Sulfinylpyruvate + L-Glutamate (R02619, EC 2.6.1.1). Catalysed by aspartate aminotransferase: T223_22725.
Mercaptopyruvate => Pyruvate. Mercaptopyruvate + Thioredoxin <=> Hydrogen sulfide + Pyruvate + Thioredoxin disulfide (R03105, EC 2.8.1.2). Catalysed by thiosulfate/3-mercaptopyruvate sulfurtransferase: T223_20535, T223_27350.
L-Cysteine <=> Mercaptopyruvate. L-Cysteine + 2-Oxoglutarate <=> Mercaptopyruvate + Glutamate (R00896, EC 2.6.1.1). Catalysed by aspartate aminotransferase: T223_22725.
L-Cysteate <=> 3-Sulfopyruvate. L-Cysteate + 2-Oxoglutarate <=> 3-Sulfopyruvate + L-Glutamate (R02433, EC 2.6.1.1). Catalysed by aspartate aminotransferase: T223_22725.
L-Cystine => Thiocysteine. L-Cystine + H2O <=> Pyruvate + Ammonia + Thiocysteine (R02408, EC 4.4.1.1). Catalysed by cystathionine gamma-lyase: T223_02025.
L-Serine => Dehydroalanine. L-Serine <=> Dehydroalanine + H2O (R00590, EC 4.3.1.17). Catalysed by L-serine dehydratase: T223_14615, T223_29535.
O-Phospho-L-serine <=> 3-Phosphonooxypyruvate. O-Phospho-L-serine + 2-Oxoglutarate <=> 3-Phosphonooxypyruvate + L-Glutamate (R04173, EC 2.6.1.52). Catalysed by phosphoserine aminotransferase: T223_09550.
3-Phosphonooxypyruvate <=> 3-Phospho-D-glycerate. 3-Phospho-D-glycerate + NAD+ <=> 3-Phosphonooxypyruvate + NADH + H+ (R01513, EC 1.1.1.95). Catalysed by D-3-phosphoglycerate dehydrogenase / 2-oxoglutarate reductase: T223_01585.
O-Phospho-L-serine => L-Cysteine. O-Phospho-L-serine + Hydrogen sulfide <=> L-Cysteine + Orthophosphate (R07274, EC 2.5.1.47). Catalysed by cysteine synthase: T223_12195.
O-Acetyl-L-serine => S-Sulfo-L-cysteine. O-Acetyl-L-serine + Thiosulfate <=> S-Sulfo-L-cysteine + Acetate (R03132, EC 2.5.1.144). Catalysed by S-sulfo-L-cysteine synthase (O-acetyl-L-serine-dependent): T223_22395.
L-Methionine S-oxide => L-Methionine. L-Methionine + Thioredoxin disulfide + H2O <=> L-Methionine S-oxide + Thioredoxin (R02025, EC 1.8.4.14). Catalysed by L-methionine (R)-S-oxide reductase: T223_11315.

The pathway described above: Cysteine and methionine metabolism - Pseudomonas aeruginosa LES431
KEGG pathway pael00270
Class: Metabolism > Amino acid metabolism

Modules complete in this genome:
Cysteine biosynthesis, serine => cysteine (M00021)
Methionine salvage pathway (M00034)
Cysteine biosynthesis, homocysteine + serine => cysteine (M00338)
